One subsystem of 28052.0 (lanl/friendlyNets), a genome-scale metabolic model of Lachnospira pectinoschiza: 24 reactions and 14 genes.
The model file names no subsystems; reactions are grouped by the subsystem or pathway that their identifiers have in BiGG, VMH, KEGG or MetaCyc, so a group may be only a fragment of its pathway.

1. (3R)-3-Hydroxybutanoyl-[acyl-carrier-protein] hydro-lyase, EC 2.3.1.85, 2.3.1.86, 4.2.1.58
   (R)-3-Hydroxyoctanoyl-[acyl-carrier protein] <=> (2E)-Octenoyl-[acp] + H2O  (cytosol)
   Genes: WP_022204252.1

2. (3R)-3-Hydroxybutanoyl-[acyl-carrier-protein] hydro-lyase, EC 4.2.1.58
   (R)-3-Hydroxybutanoyl-[acyl-carrier protein] <=> But-2-enoyl-[acyl-carrier protein] + H2O  (cytosol)
   Genes: WP_022204252.1

3. (3R)-3-Hydroxypalmitoyl-[acyl-carrier-protein] hydro-lyase, EC 2.3.1.85, 2.3.1.86, 4.2.1.59
   HMA <=> (2E)-Tetradecenoyl-[acp] + H2O  (cytosol)
   Genes: WP_022204252.1

4. (3R)-3-Hydroxypalmitoyl-[acyl-carrier-protein]:NADP+ oxidoreductase, EC 1.1.1.100, 2.3.1.85, 2.3.1.86
   R-3-hydroxypalmitoyl-acyl-carrierprotein- + NADP <=> 3-oxohexadecanoyl-acp + NADPH  (cytosol)
   Genes: WP_055176620.1

5. (3R)-3-Hydroxydodecanoyl-[acyl-carrier-protein]:NADP+ oxidoreductase, EC 1.1.1.100, 2.3.1.85, 2.3.1.86
   D-3-Hydroxydodecanoyl-[acp] + NADP <=> NADPH + 3-oxododecanoyl-acp  (cytosol)
   Genes: WP_055176620.1

6. (3R)-3-Hydroxydecanoyl-[acyl-carrier-protein]:NADP+ oxidoreductase, EC 1.1.1.100, 2.3.1.85, 2.3.1.86
   (R)-3-Hydroxydecanoyl-[acyl-carrier protein] + NADP <=> 3-oxodecanoyl-acp + NADPH + H+  (cytosol)
   Genes: WP_055176620.1

7. (3R)-3-Hydroxyhexanoyl-[acyl-carrier-protein]:NADP+ oxidoreductase, EC 1.1.1.100, 2.3.1.85, 2.3.1.86
   D-3-Hydroxyhexanoyl-[acp] + NADP <=> NADPH + 3-Oxohexanoyl-[acp]  (cytosol)
   Genes: WP_055176620.1

8. (3R)-3-Hydroxybutanoyl-[acyl-carrier-protein] hydro-lyase, EC 2.3.1.85, 2.3.1.86, 4.2.1.58
   D-3-Hydroxyhexanoyl-[acp] <=> (2E)-Hexenoyl-[acp] + H2O  (cytosol)
   Genes: WP_022204252.1

9. (3R)-3-Hydroxybutanoyl-[acyl-carrier protein]:NADP+ oxidoreductase, EC 1.1.1.100, 2.3.1.85, 2.3.1.86
   NADP + (R)-3-Hydroxybutanoyl-[acyl-carrier protein] <=> NADPH + Acetoacetyl-ACP  (cytosol)
   Genes: WP_055176620.1

10. Palmitate:CoA ligase (AMP-forming), EC 6.2.1.3
   ATP + CoA + Palmitate => Palmitoyl-CoA + PPi + AMP + H+  (cytosol)
   Genes: WP_055306768.1 or WP_055177498.1 or WP_055306857.1

11. (3R)-3-Hydroxytetradecanoyl-[acyl-carrier-protein]:NADP+ oxidoreductase, EC 1.1.1.100, 2.3.1.85, 2.3.1.86
   NADP + HMA <=> NADPH + 3-oxotetradecanoyl-acp  (cytosol)
   Genes: WP_055176620.1

12. (3R)-3-Hydroxybutanoyl-[acyl-carrier-protein] hydro-lyase, EC 2.3.1.85, 2.3.1.86, 4.2.1.58
   D-3-Hydroxydodecanoyl-[acp] <=> (2E)-Dodecenoyl-[acp] + H2O  (cytosol)
   Genes: WP_022204252.1

13. Acetyl-CoA:carbon-dioxide ligase (ADP-forming), EC 6.4.1.2
   ATP + Acetyl-CoA + H2CO3 => ADP + Phosphate + H+ + Malonyl-CoA  (cytosol)
   Genes: WP_055174514.1 or WP_055306704.1 or WP_055174514.1 or WP_055306550.1 or WP_055306349.1

14. Malonyl-CoA:[acyl-carrier-protein] S-malonyltransferase, EC 2.3.1.39, 2.3.1.85, 2.3.1.86
   H+ + Malonyl-CoA + ACP <=> CoA + Malonyl-acyl-carrierprotein-  (cytosol)
   Genes: WP_022501714.1 or WP_022204246.1 or WP_022204248.1

15. butyryl-[acyl-carrier protein]:malonyl-[acyl-carrier-protein] C-acyltransferase (decarboxylating), EC 2.3.1.179, 2.3.1.180, 2.3.1.41
   Butyryl-ACP + Malonyl-acyl-carrierprotein- => 3-Oxohexanoyl-[acp] + CO2 + ACP  (cytosol)
   Genes: WP_090140106.1

16. acetyl-CoA:[acyl-carrier-protein] S-acetyltransferase, EC 2.3.1.179, 2.3.1.180, 2.3.1.38
   Acetyl-CoA + ACP <=> CoA + Acetyl-ACP  (cytosol)
   Genes: WP_022501714.1 or WP_022204246.1

17. Acyl-[acyl-carrier-protein]:malonyl-[acyl-carrier-protein] C-acyltransferase (decarboxylating), EC 2.3.1.179, 2.3.1.180, 2.3.1.41
   Acetyl-ACP + Malonyl-acyl-carrierprotein- => CO2 + Acetoacetyl-ACP + ACP  (cytosol)
   Genes: WP_090140106.1

18. hexanoyl-[acyl-carrier protein]:malonyl-[acyl-carrier-protein] C-acyltransferase (decarboxylating), EC 2.3.1.179, 2.3.1.180, 2.3.1.41
   Hexanoyl-ACP + H+ + Malonyl-acyl-carrierprotein- => 3-oxooctanoyl-acp + CO2 + ACP  (cytosol)
   Genes: WP_090140106.1

19. (3R)-3-Hydroxyoctanoyl-[acyl-carrier-protein]:NADP+ oxidoreductase, EC 1.1.1.100, 2.3.1.85, 2.3.1.86
   NADP + (R)-3-Hydroxyoctanoyl-[acyl-carrier protein] <=> NADPH + H+ + 3-oxooctanoyl-acp  (cytosol)
   Genes: WP_055176620.1

20. FabH, EC 2.3.1.180
   Acetyl-CoA + Malonyl-acyl-carrierprotein- => Acetoacetyl-ACP + CoA + CO2  (cytosol)
   Genes: WP_022204245.1

21. Decanoyl-[acyl-carrier protein]:malonyl-[acyl-carrier-protein] C-acyltransferase (decarboxylating), EC 2.3.1.179, 2.3.1.180, 2.3.1.41
   Decanoyl-ACP + Malonyl-acyl-carrierprotein- => 3-oxododecanoyl-acp + CO2 + ACP  (cytosol)
   Genes: WP_090140106.1

22. dodecanoyl-[acyl-carrier-protein]:malonyl-[acyl-carrier-protein] C-acyltransferase (decarboxylating), EC 2.3.1.179, 2.3.1.180, 2.3.1.41
   Dodecanoyl-ACP + Malonyl-acyl-carrierprotein- => 3-oxotetradecanoyl-acp + CO2 + ACP  (cytosol)
   Genes: WP_090140106.1

23. Tetradecanoyl-[acyl-carrier protein]:malonyl-[acyl-carrier-protein] C-acyltransferase (decarboxylating), EC 2.3.1.179, 2.3.1.180, 2.3.1.41
   Myristoyl-ACP + Malonyl-acyl-carrierprotein- => CO2 + 3-oxohexadecanoyl-acp + ACP  (cytosol)
   Genes: WP_090140106.1

24. Octanoyl-[acyl-carrier protein]:malonyl-[acyl-carrier-protein] C-acyltransferase (decarboxylating), EC 2.3.1.179, 2.3.1.180, 2.3.1.41
   Octanoyl-ACP + Malonyl-acyl-carrierprotein- => CO2 + 3-oxodecanoyl-acp + ACP  (cytosol)
   Genes: WP_090140106.1

Genes: WP_022204252.1, WP_090140106.1, WP_022204245.1, WP_055176620.1, WP_022501714.1, WP_022204246.1, WP_022204248.1, WP_055306768.1, WP_055177498.1, WP_055306857.1, WP_055174514.1, WP_055306704.1, WP_055306550.1, WP_055306349.1

Subsystem: Fatty acid biosynthesis